One carbon pool by folate in Gardnerella vaginalis
Subsystem of 2702.152 (emmamglass/Gardnerella_Pangenome), a genome-scale metabolic model of Gardnerella vaginalis. It holds 14 reactions and 9 genes.
The model file names no subsystems; reactions are grouped by the subsystem or pathway that their identifiers have in BiGG, VMH, KEGG or MetaCyc, so a group may be only a fragment of its pathway.
Identifiers like lpil:LIP_0154 are KEGG genes, often of other species, which seem to stand in for this genome's matching genes.

1. 5-Formyltetrahydrofolate Cyclo-Ligase (rxn32228_c), EC 6.3.3.2
   ATP + 5-Formyltetrahydrofolate => ADP + Phosphate + 5-10-Methenyltetrahydrofolate  (cytosol)
   Genes: lpil:LIP_0154

2. Methenyltetrahydrofolate Cyclohydrolase (rxn35246_c), EC 3.5.4.9
   10-Formyltetrahydrofolate + H+ <=> 5-10-Methenyltetrahydrofolate + H2O  (cytosol)
   Genes: gvg:HMPREF0421_20985

3. Methylenetetrahydrofolate Dehydrogenase (Nadp+) (rxn32777_c), EC 1.5.1.5
   NADPH + 5-10-Methenyltetrahydrofolate <=> NADP + 5-10-Methylenetetrahydrofolate  (cytosol)
   Genes: gvg:HMPREF0421_20985

4. 5-Methyltetrahydrofolate:Nad+ Oxidoreductase (rxn35346_c), EC 1.5.1.20
   NADH + H+ + 5-10-Methylenetetrahydrofolate <=> NAD + 5-Methyltetrahydrofolate  (cytosol)
   Genes: gvh:HMPREF9231_0818

5. 5,10-methylenetetrahydrofolate reductase (FADH)-(NADP) (rxn31870_c), EC 1.5.1.20
   NADPH + H+ + 5-10-Methylenetetrahydrofolate <=> NADP + 5-Methyltetrahydrofolate  (cytosol)
   Genes: gvh:HMPREF9231_0818

6. N2-Formyl-N1-(5-phospho-D-ribosyl)glycinamide formyltransferase (rxn35343_c), EC 2.1.2.2
   N-Formyl-GAR + 2 H+ + Tetrahydrofolate <=> GAR + H2O + 5-10-Methenyltetrahydrofolate  (cytosol)
   Genes: gvh:HMPREF9231_0696

7. 10-Formyltetrahydrofolate:L-methionyl-tRNA N-formyltransferase (rxn30128_c), EC 2.1.2.9
   10-Formyltetrahydrofolate + L-Methionyl-tRNA <=> N-Formylmethionyl-tRNA + H+ + Tetrahydrofolate  (cytosol)
   Genes: tmr:Tmar_0918 or gvh:HMPREF9231_0777 or thep:DYI95_004580

8. Formate--Tetrahydrofolate Ligase (rxn31923_c), EC 6.3.4.3
   ATP + Formate + Tetrahydrofolate <=> ADP + Phosphate + 10-Formyltetrahydrofolate  (cytosol)
   Genes: gvg:HMPREF0421_20275

9. 5,6,7,8-Tetrahydrofolate:Nadp+ Oxidoreductase (rxn12649_c), EC 1.5.1.3
   Folate + 2 NADPH + 2 H+ <=> 2 NADP + Tetrahydrofolate  (cytosol)
   Genes: gvg:HMPREF0421_20548

10. 5,6,7,8-tetrahydrofolate:NADP+ oxidoreductase (rxn30104_c), EC 1.5.1.3
   NADP + Tetrahydrofolate <=> NADPH + H+ + Dihydrofolate  (cytosol)
   Genes: gvg:HMPREF0421_20548

11. Dihydrofolate:NAD+ oxidoreductase (rxn01601_c), EC 1.5.1.3
   NAD + Dihydrofolate <=> NADH + H+ + Folate  (cytosol)
   Genes: gvg:HMPREF0421_20548

12. 5,6,7,8-Tetrahydrofolate:NAD+ oxidoreductase (rxn14120_c), EC 1.5.1.3
   2 NAD + Tetrahydrofolate <=> 2 NADH + 2 H+ + Folate  (cytosol)
   Genes: gvg:HMPREF0421_20548

13. Dihydrofolate:NADP+ oxidoreductase (rxn01602_c), EC 1.5.1.3
   NADP + Dihydrofolate <=> NADPH + H+ + Folate  (cytosol)
   Genes: gvg:HMPREF0421_20548

14. 5,6,7,8-Tetrahydrofolate:NAD+ oxidoreductase (rxn32434_c), EC 1.5.1.3
   NADH + H+ + Dihydrofolate <=> NAD + Tetrahydrofolate  (cytosol)
   Genes: gvg:HMPREF0421_20548